One subsystem of AGORA2 Acinetobacter sp ATCC 27244, a genome-scale metabolic model of Acinetobacter sp ATCC 27244, version 2.01: 6 reactions and 8 genes.

reaction | equation | compartment | EC | gene rule | PMID
5aizc decarboxylase | 5-amino-1-(5-phospho-D-ribosyl)imidazole-4-carboxylate + H+ → 5-amino-1-(5-phospho-D-ribosyl)imidazole + CO2 | cytosol | 4.1.1.21 | (HMPREF0023_RS15645 and HMPREF0023_RS15640) or HMPREF0023_RS15640 or HMPREF0023_RS15645 | -
Adenosine Deaminase | Adenosine + H2O + H+ → Inosine + Ammonium | cytosol | 3.5.4.4 | HMPREF0023_RS01470 | -
Allantoate amidinohydrolase | allantoate + H2O ⇌ (-)-Ureidoglycolate + Urea | cytosol | 3.5.3.4 | HMPREF0023_RS05170 | -
Guanine Deaminase | Guanine + H2O + H+ → Ammonium + Xanthine | cytosol | 3.5.4.3 | HMPREF0023_RS15700 | -
xanthine phosphoribosyltransferase | 5-Phospho-alpha-D-ribose 1-diphosphate + Xanthine → Diphosphate + Xanthosine 5-phosphate | cytosol | 2.4.2.22, 2.4.2.8 | HMPREF0023_RS15705 or HMPREF0023_RS13345 | -
urate[c]:oxygen oxidoreductase | H2O + O2 + Urate → 5-Hydroxyisourate + Hydrogen peroxide | cytosol | 1.7.3.3 | HMPREF0023_RS05210 | -

Genes: HMPREF0023_RS15645, HMPREF0023_RS15640, HMPREF0023_RS01470, HMPREF0023_RS05170, HMPREF0023_RS15700, HMPREF0023_RS05210, HMPREF0023_RS15705, HMPREF0023_RS13345

Subsystem: Purine catabolism